BC01_69 (blhansen/GEM_method_review): Squalene and cholesterol synthesis
Organism: an organism or community that the file does not name
3 reactions and 3 genes.
The model file names no subsystems; reactions are grouped by the subsystem or pathway that their identifiers have in BiGG, VMH, KEGG or MetaCyc, so a group may be only a fragment of its pathway.

1. mevalonate kinase (atp) cytosol
   ATP(4-) + (R)-mevalonate -> (R)-5-phosphonatomevalonate(3-) + ADP(3-) + proton  (cytoplasm)
   Genes: HGNC:7530

2. phosphomevalonate kinase, cytosol
   (R)-5-phosphonatomevalonate(3-) + ATP(4-) -> (R)-5-diphosphomevalonic acid + ADP(3-)  (cytoplasm)
   Genes: HGNC:9141

3. diphosphomevalonate decarboxylase, cytosol
   (R)-5-diphosphomevalonic acid + ATP(4-) -> ADP(3-) + carbon dioxide + isopentenyl diphosphate(3-) + hydrogenphosphate  (cytoplasm)
   Genes: HGNC:7529

Genes: HGNC:7529, HGNC:7530, HGNC:9141